One subsystem of SRR9205675.asm1 (Gibbons-Lab/2021_microbiome_course_data), a genome-scale metabolic model of an organism or community that the file does not name: 17 reactions and 28 genes.
The model file names no subsystems; reactions are grouped by the subsystem or pathway that their identifiers have in BiGG, VMH, KEGG or MetaCyc, so a group may be only a fragment of its pathway.

1. 3-sulfino-alanine transaminase (irreversible), EC 2.6.1.1
   3-Sulfino-L-alanine + 2-Oxoglutarate + H+ <-> 3-Sulfinopyruvate + L-Glutamate  (cytosol)
   Genes: k141_119_62 or k141_89_11

2. Alanyl aminopeptidase (cys-gly), EC 3.4.11.1, 3.4.11.2, 3.4.11.23, 3.4.13.-, 3.4.13.18
   Cys Gly + H2O -> L-Cysteine + Glycine  (cytosol)
   Genes: k141_109_46 or k141_119_244 or k141_50_41 or (k141_160_28 and k141_70_10)

3. Cysteine Desulfhydrase, EC 4.4.1.1, 4.4.1.28, 4.4.1.8
   L-Cysteine + H2O -> Hydrogen sulfide + Ammonium + Pyruvate  (cytosol)
   Genes: k141_119_75 or k141_122_35 or k141_123_28 or k141_89_30 or k141_92_59

4. Cysteine synthase, EC 2.5.1.47, 2.5.1.65
   O-Acetyl-L-serine + Hydrogen sulfide -> Acetate + L-Cysteine + H+  (cytosol)
   Genes: k141_132_44 or k141_13_9 or k141_89_30

5. Cysteine desulfurase
   L-Cysteine <-> L-Alanine + Sulfur  (cytosol)
   Genes: k141_185_30

6. Cysteine transaminase, EC 2.6.1.1, 2.6.1.3
   2-Oxoglutarate + L-Cysteine -> L-Glutamate + Mercaptopyruvate  (cytosol)
   Genes: k141_119_62 or k141_145_87 or k141_89_11

7. Cysteine synthase, EC 2.5.1.47, 2.5.1.65
   O-Acetyl-L-serine + Hydrogen sulfide -> Acetate + L-Cysteine + H+  (cytosol)
   Genes: k141_132_44

8. ASPA2
   3-Sulfino-L-alanine + 2-Oxoglutarate + H+ -> 3-Sulfinopyruvate + L-Glutamate  (cytosol)
   Genes: k141_89_11

9. Sulfate adenyltransferase, EC 2.7.7.4
   ATP + GTP + H2O + Sulfate -> Adenosine 5'-phosphosulfate + GDP + Phosphate + Diphosphate  (cytosol)
   Genes: k141_63_51 and k141_63_52

10. Adenylyl-sulfate kinase, EC 2.7.1.25
   Adenosine 5'-phosphosulfate + ATP -> ADP + H+ + 3'-Phosphoadenylyl sulfate  (cytosol)
   Genes: k141_63_51 or k141_63_53 or (k141_63_51 and k141_63_52)

11. Phosphoadenylyl-sulfate reductase (thioredoxin), EC 1.8.4.8
   3'-Phosphoadenylyl sulfate + Reduced thioredoxin -> 2 H+ + Adenosine 3',5'-bisphosphate + Sulfite + Oxidized thioredoxin  (cytosol)
   Genes: k141_173_20 or k141_186_174 or k141_89_143

12. 3',5'-bisphosphate nucleotidase, EC 3.1.3.7, 3.1.3.97
   H2O + Adenosine 3',5'-bisphosphate -> AMP + Phosphate  (cytosol)
   Genes: k141_63_55

13. Sulfite reductase (NADPH2), EC 1.8.1.2
   5 H+ + 3 Nicotinamide adenine dinucleotide phosphate - reduced + Sulfite -> 3 H2O + Hydrogen sulfide + 3 Nicotinamide adenine dinucleotide phosphate  (cytosol)
   Genes: k141_114_5 or k141_177_1

14. Serine O-acetyltransferase, EC 2.3.1.30
   Acetyl-CoA + L-Serine <-> O-Acetyl-L-serine + Coenzyme A  (cytosol)
   Genes: k141_153_54 or k141_155_57

15. Cysteine synthase  Thiosulfate, EC 2.5.1.47, 2.5.1.49, 4.2.99.8
   O-Acetyl-L-serine + Reduced thioredoxin + Thiosulfate -> Acetate + L-Cysteine + H+ + Sulfite + Oxidized thioredoxin  (cytosol)
   Genes: k141_132_44 or k141_89_30

16. O-acetyl-L-serine sulfhydrylase, EC 2.5.1.47
   O-Acetyl-L-serine + Thiosulfate -> Acetate + S-Sulfo-L-cysteine  (cytosol)
   Genes: k141_132_44 or k141_144_19

17. S-sulfo-L-cysteine sulfite lyase
   2 Reduced glutathione + S-Sulfo-L-cysteine -> L-Cysteine + Oxidized glutathione + H+ + Sulfite  (cytosol)

Genes: k141_119_62, k141_89_11, k141_63_51, k141_63_53, k141_63_52, k141_132_44, k141_89_30, k141_109_46, k141_119_244, k141_50_41, k141_160_28, k141_70_10, k141_63_55, k141_119_75, k141_122_35, k141_123_28, k141_92_59, k141_185_30, k141_13_9, k141_145_87, k141_173_20, k141_186_174, k141_89_143, k141_153_54, k141_155_57, k141_144_19, k141_114_5, k141_177_1

Subsystem: Cysteine Metabolism